Cysteine Metabolism in Escherichia coli str. K-12 substr. MG1655
Subsystem of EX_glc__D_e10.0-EX_glu__L_e8.33Context_Model (extrevaro/e-merlin), a genome-scale metabolic model of Escherichia coli str. K-12 substr. MG1655. It holds 12 reactions and 24 genes.
The model file names no subsystems; reactions are grouped by the subsystem or pathway that their identifiers have in BiGG, VMH, KEGG or MetaCyc, so a group may be only a fragment of its pathway.

1. Alanyl aminopeptidase (cys-gly) (AMPTASECG), EC 3.4.11.1, 3.4.11.2, 3.4.11.23
   Cys Gly C5H10N2O3S + H2O -> L-Cysteine + Glycine  (cytosol)
   Genes: pepD or pepN or pepB or pepA

2. Cysteine Desulfhydrase (CYSDS), EC 4.4.1.1, 4.4.1.28, 4.4.1.8
   L-Cysteine + H2O -> Hydrogen sulfide + Ammonium + Pyruvate  (cytosol)
   Genes: metC or tnaA

3. Cysteine synthase (CYSS), EC 2.5.1.47, 2.5.1.65
   O-Acetyl-L-serine + Hydrogen sulfide -> Acetate + L-Cysteine + H+  (cytosol)
   Genes: cysK or cysM

4. L-cysteine sulfinic acid desulfurase (CYSSADS), EC 4.1.1.12, 4.4.1.1
   3-Sulfino-L-alanine + 2 H+ -> L-Alanine + Sulfur dioxide  (cytosol)
   Genes: csdA

5. 3-mercaptopyruvate sulfurtransferase (MCPST), EC 2.8.1.2
   Hydrogen cyanide + Mercaptopyruvate -> H+ + Pyruvate + Thiocyanate  (cytosol)
   Genes: sseA

6. Sulfate adenyltransferase (SADT2), EC 2.7.7.4
   ATP C10H12N5O13P3 + GTP C10H12N5O14P3 + H2O + Sulfate -> Adenosine 5'-phosphosulfate + GDP C10H12N5O11P2 + Phosphate + Diphosphate  (cytosol)
   Genes: cysN and cysD

7. Adenylyl-sulfate kinase (ADSK), EC 2.7.1.25
   Adenosine 5'-phosphosulfate + ATP C10H12N5O13P3 -> ADP C10H12N5O10P2 + H+ + 3'-Phosphoadenylyl sulfate  (cytosol)
   Genes: cysC

8. Phosphoadenylyl-sulfate reductase (thioredoxin) (PAPSR), EC 1.8.4.8
   3'-Phosphoadenylyl sulfate + Reduced thioredoxin -> 2 H+ + Adenosine 3',5'-bisphosphate + Sulfite + Oxidized thioredoxin  (cytosol)
   Genes: (trxC and cysH) or (cysH and trxA)

9. 3',5'-bisphosphate nucleotidase (BPNT), EC 3.1.3.7, 3.1.3.97
   H2O + Adenosine 3',5'-bisphosphate -> AMP C10H12N5O7P + Phosphate  (cytosol)
   Genes: cysQ

10. Sulfite reductase (NADPH2) (SULR), EC 1.8.1.2
   5 H+ + 3 NADPH + Sulfite -> 3 H2O + Hydrogen sulfide + 3 NADP+  (cytosol)
   Genes: cysI and cysJ

11. Phosphoadenylyl-sulfate reductase (glutaredoxin) (PAPSR2), EC 1.8.4.8
   Glutaredoxin (reduced) + 3'-Phosphoadenylyl sulfate -> Glutaredoxin (oxidized) + 2 H+ + Adenosine 3',5'-bisphosphate + Sulfite  (cytosol)
   Genes: (grxA and cysH) or (grxB and cysH) or (grxD and cysH) or (cysH and grxC)

12. Serine O-acetyltransferase (SERAT), EC 2.3.1.30
   Acetyl-CoA + L-Serine <-> O-Acetyl-L-serine + CoA  (cytosol)
   Genes: cysE